One subsystem of AGORA2 Salmonella enterica subsp enterica serovar Montevideo str 414877, a genome-scale metabolic model of Salmonella enterica subsp enterica serovar Montevideo str 414877, version 2.01: 3 reactions and 1 gene.

1. 3-fluorocyclohexadiene-cis,cis-1,2-diol-1-carboxylate:NAD+oxidoreductase (decarboxylating)
   3-Fluorocyclohexadiene-cis,cis-1,2-diol-1-carboxylate + NAD+ -> 3-Fluorocatechol + CO2 + NADH  (cytosol)
   Genes: WP_000135728.1

2. 4-fluorocyclohexadiene-cis,cis-1,2-diol-1-carboxylate:NAD+oxidoreductase (decarboxylating)
   4-Fluorocyclohexadiene-cis,cis-1,2-diol-1-carboxylate + NAD+ <-> 4-Fluorocatechol + CO2 + NADH  (cytosol)
   Genes: WP_000135728.1

3. 5-Fluorocyclohexadiene-cis,cis-1,2-diol-1-carboxylate:NAD+oxidoreductase (decarboxylating)
   5-Fluorocyclohexadiene-cis,cis-1,2-diol-1-carboxylate + NAD+ <-> 4-Fluorocatechol + CO2 + NADH  (cytosol)
   Genes: WP_000135728.1

Subsystem: Fluorobenzoate degradation